Riboflavin metabolism in Cellulomonas flavigena DSM 20109
Subsystem of KBase model GCF_000092865.1, a genome-scale metabolic model of Cellulomonas flavigena DSM 20109. It holds 9 reactions and 5 genes.
The model file names no subsystems; reactions are grouped by the subsystem or pathway that their identifiers have in BiGG, VMH, KEGG or MetaCyc, so a group may be only a fragment of its pathway.

1. D-ribulose 5-phosphate formate-lyase (L-3,4-dihydroxybutan-2-one 4-phosphate-forming) (rxn05040_c0), EC 4.1.99.12
   D-Ribulose5-phosphate -> Formate + H+ + 3-4-dihydroxy-2-butanone4-phosphate  (cytosol)
   Genes: CFLA_RS09415

2. 5-amino-6-(D-ribitylamino)uracil butanedionetransferase (rxn03080_c0), EC 2.5.1.78
   4--1-D-Ribitylamino-5-aminouracil + 3-4-dihydroxy-2-butanone4-phosphate <-> 2 H2O + Phosphate + H+ + 6-7-Dimethyl-8--1-D-ribityllumazine  (cytosol)
   Genes: CFLA_RS09420

3. 6,7-Dimethyl-8-(1-D-ribityl)lumazine:6,7-dimethyl-8-(1-D-ribityl)lumazine 2,3-butanediyltransferase (rxn00048_c0), EC 2.5.1.9
   H+ + 2 6-7-Dimethyl-8--1-D-ribityllumazine -> Riboflavin + 4--1-D-Ribitylamino-5-aminouracil  (cytosol)
   Genes: CFLA_RS09410

4. ATP:riboflavin 5'-phosphotransferase (rxn00392_c0), EC 2.7.1.26
   ATP + Riboflavin <-> ADP + FMN + H+  (cytosol)
   Genes: CFLA_RS07655

5. ATP:FMN adenylyltransferase (rxn00122_c0), EC 2.7.7.2
   ATP + FMN -> PPi + FAD  (cytosol)
   Genes: CFLA_RS07655

6. GTP 7,8-8,9-dihydrolase (diphosphate-forming) (rxn00300_c0), EC 3.5.4.25
   3 H2O + GTP -> PPi + Formate + 3 H+ + 2,5-Diamino-6-(5'-phosphoribosylamino)-4-pyrimidineone  (cytosol)
   Genes: CFLA_RS09415

7. 2,5-Diamino-6-hydroxy-4-(5-phosphoribosylamino)-pyrimidine 2-aminohydrolase (rxn02475_c0), EC 3.5.4.26
   H2O + H+ + 2,5-Diamino-6-(5'-phosphoribosylamino)-4-pyrimidineone -> NH3 + 5-Amino-6--5-phosphoribosylaminouracil  (cytosol)
   Genes: CFLA_RS09405

8. 5-amino-6-(5-phosphoribitylamino)uracil:NADP+ 1'-oxidoreductase (rxn02474_c0), EC 1.1.1.193
   NADP + 5-Amino-6--5-phosphoribitylaminouracil <-> NADPH + H+ + 5-Amino-6--5-phosphoribosylaminouracil  (cytosol)
   Genes: CFLA_RS09405

9. pyrimidine phosphatase (rxn05039_c0), EC 3.1.3.-, 3.1.3.104
   H2O + 5-Amino-6--5-phosphoribitylaminouracil -> Phosphate + 4--1-D-Ribitylamino-5-aminouracil  (cytosol)

Genes: CFLA_RS09415, CFLA_RS07655, CFLA_RS09420, CFLA_RS09410, CFLA_RS09405